Taurine and hypotaurine metabolism in Escherichia coli
Subsystem of 562.0 (lanl/friendlyNets), a genome-scale metabolic model of Escherichia coli. It holds 3 reactions and 5 genes.
The model file names no subsystems; reactions are grouped by the subsystem or pathway that their identifiers have in BiGG, VMH, KEGG or MetaCyc, so a group may be only a fragment of its pathway.

- ATP + Acetate <-> Acetylphosphate + ADP in the cytosol. ATP:acetate phosphotransferase (EC 2.7.2.1, 2.7.2.15), encoded by MCZ6946743.1 or MCZ6945885.1.
- Phosphate + Acetyl-CoA <-> CoA + Acetylphosphate in the cytosol. acetyl-CoA:phosphate acetyltransferase (EC 2.3.1.8), encoded by MCZ6946051.1 or MCZ6945886.1.
- O2 + 2-Oxoglutarate + Taurine -> CO2 + Succinate + Sulfite + Aminoacetaldehyde in the cytosol. Taurine, 2-oxoglutarate:O2 oxidoreductase (sulfite-forming) (EC 1.14.11.17), encoded by MCZ6948425.1.